2-Oxocarboxylic acid metabolism - Aneurinibacillus soli
KEGG pathway asoc01210
Organism: Aneurinibacillus soli (Prokaryotes > Bacteria > Bacilli > Aneurinibacillus)
Projected from a reference pathway through KEGG orthologs, so not all of it need apply to this organism.
Class: Pathway map

[Valine/isoleucine biosynthesis, pyruvate => valine / 2-oxobutanoate => isoleucine (module M00019, complete in this genome)]
Step 1: Pyruvate => (S)-2-Acetolactate. (S)-2-Acetolactate + CO2 <=> 2 Pyruvate (R00226, EC 2.2.1.6). Catalysed by acetolactate synthase I/II/III large subunit: ilvB (CB4_01065), alsS (CB4_02669); acetolactate synthase I/III small subunit: ilvH (CB4_01066).
Step 2: (S)-2-Acetolactate <=> 3-Hydroxy-3-methyl-2-oxobutanoic acid (R05071, EC 1.1.1.86). Catalysed by ketol-acid reductoisomerase: ilvC (CB4_01067).
Step 3: 3-Hydroxy-3-methyl-2-oxobutanoic acid => (R)-2,3-Dihydroxy-3-methylbutanoate. (R)-2,3-Dihydroxy-3-methylbutanoate + NADP+ <=> 3-Hydroxy-3-methyl-2-oxobutanoic acid + NADPH + H+ (R04440, EC 1.1.1.86). Catalysed by ketol-acid reductoisomerase: ilvC.
- Alternative to steps 2-3: (S)-2-Acetolactate => (R)-2,3-Dihydroxy-3-methylbutanoate. (R)-2,3-Dihydroxy-3-methylbutanoate + NADP+ <=> (S)-2-Acetolactate + NADPH + H+ (R04439, EC 1.1.1.86). Catalysed by ketol-acid reductoisomerase: ilvC.
Step 4: (R)-2,3-Dihydroxy-3-methylbutanoate => 3-Methyl-2-oxobutanoic acid. (R)-2,3-Dihydroxy-3-methylbutanoate <=> 3-Methyl-2-oxobutanoic acid + H2O (R04441, EC 4.2.1.9). Catalysed by dihydroxy-acid dehydratase: ilvD (CB4_03579).
Step 5: 3-Methyl-2-oxobutanoic acid <=> L-Valine. L-Valine + 2-Oxoglutarate <=> 3-Methyl-2-oxobutanoic acid + L-Glutamate (R01214, EC 2.6.1.42). Catalysed by branched-chain amino acid aminotransferase: ilvK (CB4_02504).
Step 6: New starting compound: 2-Oxobutanoate => (S)-2-Aceto-2-hydroxybutanoate. Pyruvate + 2-Oxobutanoate <=> (S)-2-Aceto-2-hydroxybutanoate + CO2 (R08648, EC 2.2.1.6). Catalysed by acetolactate synthase I/II/III large subunit: ilvB, alsS; acetolactate synthase I/III small subunit: ilvH.
Step 7: (S)-2-Aceto-2-hydroxybutanoate <=> (R)-3-Hydroxy-3-methyl-2-oxopentanoate (R05069, EC 1.1.1.86). Catalysed by ketol-acid reductoisomerase: ilvC.
Step 8: (R)-3-Hydroxy-3-methyl-2-oxopentanoate => (R)-2,3-Dihydroxy-3-methylpentanoate. (R)-2,3-Dihydroxy-3-methylpentanoate + NADP+ <=> (R)-3-Hydroxy-3-methyl-2-oxopentanoate + NADPH + H+ (R05068, EC 1.1.1.86). Catalysed by ketol-acid reductoisomerase: ilvC.
Step 9: (R)-2,3-Dihydroxy-3-methylpentanoate => (S)-3-Methyl-2-oxopentanoic acid. (R)-2,3-Dihydroxy-3-methylpentanoate <=> (S)-3-Methyl-2-oxopentanoic acid + H2O (R05070, EC 4.2.1.9). Catalysed by dihydroxy-acid dehydratase: ilvD.
Step 10: (S)-3-Methyl-2-oxopentanoic acid <=> L-Isoleucine. L-Isoleucine + 2-Oxoglutarate <=> (S)-3-Methyl-2-oxopentanoic acid + L-Glutamate (R02199, EC 2.6.1.42). Catalysed by branched-chain amino acid aminotransferase: ilvK.

[Citrate cycle, first carbon oxidation, oxaloacetate => 2-oxoglutarate (module M00010, complete in this genome)]
Step 1: Oxaloacetate + Acetyl-CoA => Citrate. Citrate + CoA <=> Acetyl-CoA + H2O + Oxaloacetate (R00351, EC 2.3.3.1, 2.3.3.5). Catalysed by citrate synthase: citZ (CB4_03720).
Step 2: Citrate => Isocitrate. Citrate <=> cis-Aconitate + H2O (R01325, EC 4.2.1.3). Catalysed by aconitate hydratase: citB_1 (CB4_00805), citB_2 (CB4_00840). Then: Isocitrate <=> cis-Aconitate + H2O (R01900, EC 4.2.1.3). Catalysed by aconitate hydratase: citB_1, citB_2. Alternatively: Citrate <=> Isocitrate (R01324, EC 4.2.1.3). Catalysed by aconitate hydratase: citB_1, citB_2.
Step 3: Isocitrate => 2-Oxoglutarate. Isocitrate + NADP+ <=> Oxalosuccinate + NADPH + H+ (R01899, EC 1.1.1.42). Catalysed by isocitrate dehydrogenase: icd (CB4_03719). Then: Oxalosuccinate <=> 2-Oxoglutarate + CO2 (R00268, EC 1.1.1.42). Catalysed by isocitrate dehydrogenase: icd. Alternatively: Isocitrate + NADP+ <=> 2-Oxoglutarate + CO2 + NADPH + H+ (R00267, EC 1.1.1.42). Catalysed by isocitrate dehydrogenase: icd. Alternatively: Isocitrate + NAD+ <=> 2-Oxoglutarate + CO2 + NADH + H+ (R00709, EC 1.1.1.41). Catalysed by isocitrate dehydrogenase (NAD+): dmlA (CB4_03515).

[Ornithine biosynthesis, glutamate => ornithine (module M00028, complete in this genome)]
Step 1: L-Glutamate => N-Acetyl-L-glutamate. Acetyl-CoA + L-Glutamate <=> CoA + N-Acetyl-L-glutamate (R00259, EC 2.3.1.1). Catalysed by amino-acid N-acetyltransferase: argA (CB4_03412).
Step 2: N-Acetyl-L-glutamate => N-Acetyl-L-glutamate 5-phosphate. ATP + N-Acetyl-L-glutamate <=> ADP + N-Acetyl-L-glutamate 5-phosphate (R02649, EC 2.7.2.8). Catalysed by acetylglutamate kinase: argB (CB4_00711).
Step 3: N-Acetyl-L-glutamate 5-phosphate => N-Acetyl-L-glutamate 5-semialdehyde. N-Acetyl-L-glutamate 5-semialdehyde + Orthophosphate + NADP+ <=> N-Acetyl-L-glutamate 5-phosphate + NADPH + H+ (R03443, EC 1.2.1.38). Catalysed by N-acetyl-gamma-glutamyl-phosphate reductase: argC (CB4_00710).
Step 4: N-Acetyl-L-glutamate 5-semialdehyde => N-Acetylornithine. N-Acetylornithine + 2-Oxoglutarate <=> N-Acetyl-L-glutamate 5-semialdehyde + L-Glutamate (R02283, EC 2.6.1.11). Catalysed by acetylornithine/N-succinyldiaminopimelate aminotransferase: argD_1 (CB4_00712), argD_2 (CB4_02845).
Step 5: N-Acetylornithine => L-Ornithine. N-Acetylornithine + H2O <=> Acetate + L-Ornithine (R00669, EC 3.5.1.16). Catalysed by acetylornithine deacetylase: CB4_04197.

[Leucine biosynthesis, 2-oxoisovalerate => 2-oxoisocaproate (module M00432, complete in this genome)]
Step 1: 3-Methyl-2-oxobutanoic acid + Acetyl-CoA => alpha-Isopropylmalate. alpha-Isopropylmalate + CoA <=> Acetyl-CoA + 3-Methyl-2-oxobutanoic acid + H2O (R01213, EC 2.3.3.13). Catalysed by 2-isopropylmalate synthase: leuA_1 (CB4_01068), leuA_2 (CB4_03611).
Step 2: alpha-Isopropylmalate => (2R,3S)-3-Isopropylmalate. alpha-Isopropylmalate <=> 2-Isopropylmaleate + H2O (R03968, EC 4.2.1.33). Catalysed by 3-isopropylmalate/(R)-2-methylmalate dehydratase large subunit: leuC (CB4_02176); 3-isopropylmalate/(R)-2-methylmalate dehydratase small subunit: leuD1 (CB4_02175). Then: (2R,3S)-3-Isopropylmalate <=> 2-Isopropylmaleate + H2O (R04001, EC 4.2.1.33). Catalysed by 3-isopropylmalate/(R)-2-methylmalate dehydratase large subunit: leuC; 3-isopropylmalate/(R)-2-methylmalate dehydratase small subunit: leuD1.
Step 3: (2R,3S)-3-Isopropylmalate => 4-Methyl-2-oxopentanoate. (2R,3S)-3-Isopropylmalate + NAD+ <=> (2S)-2-Isopropyl-3-oxosuccinate + NADH + H+ (R04426, EC 1.1.1.85). Catalysed by 3-isopropylmalate dehydrogenase: leuB (CB4_01069). Then: 4-Methyl-2-oxopentanoate + CO2 <=> (2S)-2-Isopropyl-3-oxosuccinate (R01652). Non-enzymatic.

[Isoleucine biosynthesis, pyruvate => 2-oxobutanoate (module M00535, partly present)]
Step 1: Pyruvate => (R)-2-Methylmalate. Reaction R07399. No gene is listed for this step.
Step 2: (R)-2-Methylmalate => 2-Methylmaleate. (R)-2-Methylmalate <=> 2-Methylmaleate + H2O (R03896, EC 4.2.1.35). Catalysed by 3-isopropylmalate/(R)-2-methylmalate dehydratase large subunit: leuC; 3-isopropylmalate/(R)-2-methylmalate dehydratase small subunit: leuD1.
Step 3: 2-Methylmaleate => D-erythro-3-Methylmalate. 2-Methylmaleate + H2O <=> D-erythro-3-Methylmalate (R03898, EC 4.2.1.35). Catalysed by 3-isopropylmalate/(R)-2-methylmalate dehydratase large subunit: leuC; 3-isopropylmalate/(R)-2-methylmalate dehydratase small subunit: leuD1.
Step 4: D-erythro-3-Methylmalate => 2-Oxobutanoate. 2-Oxobutanoate + CO2 + NADH + H+ <=> D-erythro-3-Methylmalate + NAD+ (R00994, EC 1.1.1.85). Catalysed by 3-isopropylmalate dehydrogenase: leuB.

[Further reactions]
- L-Aspartate => 4-Phospho-L-aspartate. ATP + L-Aspartate <=> ADP + 4-Phospho-L-aspartate (R00480, EC 2.7.2.4). Catalysed by aspartate kinase: lysC (CB4_01107), ask (CB4_01910), yclM (CB4_02281).
- 4-Phospho-L-aspartate => L-Aspartate 4-semialdehyde. L-Aspartate 4-semialdehyde + Orthophosphate + NADP+ <=> 4-Phospho-L-aspartate + NADPH + H+ (R02291, EC 1.2.1.11). Catalysed by aspartate-semialdehyde dehydrogenase: asd (CB4_01909).
- Links 2-Oxoglutarate + L-Phenylalanine and L-Glutamate + Phenylpyruvate. L-Phenylalanine + 2-Oxoglutarate <=> Phenylpyruvate + L-Glutamate (R00694, EC 2.6.1.1). Catalysed by aspartate aminotransferase: CB4_03024.
- Links 2-Oxoglutarate + L-Tyrosine and L-Glutamate + 3-(4-Hydroxyphenyl)pyruvate. L-Tyrosine + 2-Oxoglutarate <=> 3-(4-Hydroxyphenyl)pyruvate + L-Glutamate (R00734, EC 2.6.1.1). Catalysed by aspartate aminotransferase: CB4_03024.
- 2-Oxoglutarate => Succinyl-CoA. 2 Reduced ferredoxin + Succinyl-CoA + CO2 + 2 H+ <=> 2 Oxidized ferredoxin + 2-Oxoglutarate + CoA (R01197, EC 1.2.7.11, 1.2.7.3). Catalysed by 2-oxoglutarate/2-oxoacid ferredoxin oxidoreductase subunit alpha: korA (CB4_02993); 2-oxoglutarate/2-oxoacid ferredoxin oxidoreductase subunit beta: korB (CB4_02992).
- 2-Oxoglutarate => Succinyl-CoA. 2-Oxoglutarate + CoA + NAD+ <=> Succinyl-CoA + CO2 + NADH + H+ (R08549, EC 1.2.1.105). Catalysed by dihydrolipoyl dehydrogenase: pdhD_1 (CB4_01307), lpd (CB4_03318), pdhD_2 (CB4_03995).
- 2-Oxoadipate => Glutaryl-CoA. 2-Oxoadipate + CoA + NAD+ <=> Glutaryl-CoA + CO2 + NADH + H+ (R01933, EC 1.2.1.-). Catalysed by dihydrolipoyl dehydrogenase: pdhD_1, lpd, pdhD_2.
- 2-Oxoadipate <=> L-2-Aminoadipate. L-2-Aminoadipate + 2-Oxoglutarate <=> 2-Oxoadipate + L-Glutamate (R01939, EC 2.6.1.39). Catalysed by 2-aminoadipate transaminase: lysN_5 (CB4_02543).
- Pyruvate => Acetyl-CoA. Pyruvate + CoA + NAD+ <=> Acetyl-CoA + CO2 + NADH + H+ (R00209, EC 1.2.1.104). Catalysed by pyruvate dehydrogenase E1 component subunit alpha: pdhA_1 (CB4_01304); pyruvate dehydrogenase E1 component subunit beta: pdhB_1 (CB4_01305); dihydrolipoyl dehydrogenase: pdhD_1, lpd, pdhD_2; pyruvate dehydrogenase E2 component (dihydrolipoyllysine-residue acetyltransferase): pdhC_1 (CB4_01306).
- Pyruvate => Acetyl-CoA. 2 Reduced ferredoxin + Acetyl-CoA + CO2 + 2 H+ <=> 2 Oxidized ferredoxin + Pyruvate + CoA (R01196, EC 1.2.7.1, 1.2.7.11). Catalysed by pyruvate ferredoxin oxidoreductase alpha subunit: porA (CB4_03105); pyruvate ferredoxin oxidoreductase gamma subunit: porC (CB4_03106); 2-oxoglutarate/2-oxoacid ferredoxin oxidoreductase subunit alpha: korA; 2-oxoglutarate/2-oxoacid ferredoxin oxidoreductase subunit beta: korB.
- 3-Methyl-2-oxobutanoic acid => 2-Methylpropanoyl-CoA. 3-Methyl-2-oxobutanoic acid + CoA + NAD+ <=> 2-Methylpropanoyl-CoA + CO2 + NADH + H+ (R01210, EC 1.2.1.25). Catalysed by 2-oxoisovalerate dehydrogenase E1 component subunit alpha: bfmBAA (CB4_03317), pdhA_2 (CB4_03998); 2-oxoisovalerate dehydrogenase E1 component subunit beta: bfmBAB (CB4_03316), pdhB_2 (CB4_03997); dihydrolipoyl dehydrogenase: pdhD_1, lpd, pdhD_2; 2-oxoisovalerate dehydrogenase E2 component (dihydrolipoyl transacylase): pdhC_2 (CB4_03315), pdhC_3 (CB4_03996).
- 2-Oxobutanoate => Propanoyl-CoA. 2 Oxidized ferredoxin + 2-Oxobutanoate + CoA <=> 2 Reduced ferredoxin + Propanoyl-CoA + CO2 + 2 H+ (R01199, EC 1.2.7.1). Catalysed by pyruvate ferredoxin oxidoreductase alpha subunit: porA; pyruvate ferredoxin oxidoreductase gamma subunit: porC.
- 2-Oxobutanoate <=> (S)-2-Aminobutanoate. (S)-2-Aminobutanoate + 2-Oxoglutarate <=> 2-Oxobutanoate + L-Glutamate (R10991, EC 2.6.1.42). Catalysed by branched-chain amino acid aminotransferase: ilvK.
- (S)-3-Methyl-2-oxopentanoic acid => (S)-2-Methylbutanoyl-CoA. (S)-3-Methyl-2-oxopentanoic acid + CoA + NAD+ <=> (S)-2-Methylbutanoyl-CoA + CO2 + NADH + H+ (R03171, EC 1.2.1.25). Catalysed by 2-oxoisovalerate dehydrogenase E1 component subunit alpha: bfmBAA, pdhA_2; 2-oxoisovalerate dehydrogenase E1 component subunit beta: bfmBAB, pdhB_2; dihydrolipoyl dehydrogenase: pdhD_1, lpd, pdhD_2; 2-oxoisovalerate dehydrogenase E2 component (dihydrolipoyl transacylase): pdhC_2, pdhC_3.
- Oxaloacetate <=> L-Aspartate. L-Aspartate + 2-Oxoglutarate <=> Oxaloacetate + L-Glutamate (R00355, EC 2.6.1.1). Catalysed by aspartate aminotransferase: CB4_03024.
- alpha-Isopropylmalate => (2R,3S)-3-Isopropylmalate. (2R,3S)-3-Isopropylmalate <=> alpha-Isopropylmalate (R10170, EC 4.2.1.33). Catalysed by 3-isopropylmalate/(R)-2-methylmalate dehydratase large subunit: leuC; 3-isopropylmalate/(R)-2-methylmalate dehydratase small subunit: leuD1.
- (2R,3S)-3-Isopropylmalate => 4-Methyl-2-oxopentanoate. (2R,3S)-3-Isopropylmalate + NAD+ <=> 4-Methyl-2-oxopentanoate + CO2 + NADH + H+ (R10052, EC 1.1.1.85). Catalysed by 3-isopropylmalate dehydrogenase: leuB.
- 4-Methyl-2-oxopentanoate <=> L-Leucine. L-Leucine + 2-Oxoglutarate <=> 4-Methyl-2-oxopentanoate + L-Glutamate (R01090, EC 2.6.1.42). Catalysed by branched-chain amino acid aminotransferase: ilvK.
- 4-Methyl-2-oxopentanoate => 3-Methylbutanoyl-CoA. 4-Methyl-2-oxopentanoate + CoA + NAD+ <=> 3-Methylbutanoyl-CoA + CO2 + NADH + H+ (R01651, EC 1.2.1.25). Catalysed by 2-oxoisovalerate dehydrogenase E1 component subunit alpha: bfmBAA, pdhA_2; 2-oxoisovalerate dehydrogenase E1 component subunit beta: bfmBAB, pdhB_2; dihydrolipoyl dehydrogenase: pdhD_1, lpd, pdhD_2; 2-oxoisovalerate dehydrogenase E2 component (dihydrolipoyl transacylase): pdhC_2, pdhC_3.
- L-Alanine <=> Pyruvate. L-Alanine + Glyoxylate <=> Pyruvate + Glycine (R00369, EC 2.6.1.-). Catalysed by 2-aminoadipate transaminase: lysN_5.
- 2-(2'-Methylthio)ethylmalic acid <=> 3-(2'-Methylthio)ethylmalic acid (R08620, EC 4.2.1.170). Catalysed by 3-isopropylmalate/(R)-2-methylmalate dehydratase large subunit: leuC.
- Links 2-Oxo-5-methylthiopentanoic acid and Homomethionine. 2-Oxo-5-methylthiopentanoic acid + L-Amino acid <=> Homomethionine + 2-Oxo acid (R08622, EC 2.6.1.-). Catalysed by branched-chain amino acid aminotransferase: ilvK.
- 2-(3'-Methylthio)propylmalic acid <=> 3-(3'-Methylthio)propylmalic acid (R08624, EC 4.2.1.170). Catalysed by 3-isopropylmalate/(R)-2-methylmalate dehydratase large subunit: leuC.
- Links 2-Oxo-6-methylthiohexanoic acid and Dihomomethionine. 2-Oxo-6-methylthiohexanoic acid + L-Amino acid <=> Dihomomethionine + 2-Oxo acid (R08626, EC 2.6.1.-). Catalysed by branched-chain amino acid aminotransferase: ilvK.
- 2-(4'-Methylthio)butylmalic acid <=> 3-(4'-Methylthio)butylmalic acid (R08628, EC 4.2.1.170). Catalysed by 3-isopropylmalate/(R)-2-methylmalate dehydratase large subunit: leuC.
- 2-(5'-Methylthio)pentylmalic acid <=> 3-(5'-Methylthio)pentylmalic acid (R08634, EC 4.2.1.170). Catalysed by 3-isopropylmalate/(R)-2-methylmalate dehydratase large subunit: leuC.
- 2-(6'-Methylthio)hexylmalic acid <=> 3-(6'-Methylthio)hexylmalic acid (R08641, EC 4.2.1.170). Catalysed by 3-isopropylmalate/(R)-2-methylmalate dehydratase large subunit: leuC.
- 2-(7'-Methylthio)heptylmalic acid <=> 3-(7'-Methylthio)heptylmalic acid (R08645, EC 4.2.1.170). Catalysed by 3-isopropylmalate/(R)-2-methylmalate dehydratase large subunit: leuC.

[Modules complete in this genome]
- Valine/isoleucine biosynthesis, pyruvate => valine / 2-oxobutanoate => isoleucine (M00019)
- Ornithine biosynthesis, glutamate => ornithine (M00028)
- Citrate cycle, first carbon oxidation, oxaloacetate => 2-oxoglutarate (M00010)
- Citrate cycle, second carbon oxidation, 2-oxoglutarate => oxaloacetate (M00011)
- Leucine biosynthesis, 2-oxoisovalerate => 2-oxoisocaproate (M00432)
- Pyruvate oxidation, pyruvate => acetyl-CoA (M00307)
